Path2Models BMID000000142283: Histidine metabolism
Organism: Microcoleus sp. PCC 7113
10 reactions and 10 genes.
The model assigns no subsystems; reactions are grouped by the KEGG pathway of their KEGG reaction, so a group may be only a fragment of its pathway. Arrows are two-way because the pipeline did not curate directions.

1. 1-(5-phospho-D-ribosyl)-ATP:diphosphate phospho-alpha-D-ribosyl-transferase (MNXR55088_i), EC 2.4.2.17
   ATP + 5-phosphoribosyl diphosphate <-> diphosphate(3-) + 1-(5-phospho-D-ribosyl)-ATP  (intracellular)
   Genes: Mic7113_2290 or Mic7113_3668

2. Phosphoribosyl-ATP pyrophosphohydrolase (MNXR4426_i), EC 3.6.1.31
   H(+) + diphosphate(3-) + 1-(5-phosphoribosyl)-5'-AMP <-> 1-(5-phospho-D-ribosyl)-ATP + H2O  (intracellular)
   Genes: Mic7113_4800

3. 5-Amino-2-oxopentanoate:2-oxoglutarate aminotransferase (MNXR31722_i), EC 2.6.1.9
   3-(imidazol-4-yl)-2-oxopropyl phosphate(2-) + L-glutamate <-> L-histidinol phosphate(1-) + 2-oxoglutarate  (intracellular)
   Genes: Mic7113_4125

4. D-erythro-1-(Imidazol-4-yl)glycerol 3-phosphate hydro-lyase (MNXR3090_i), EC 4.2.1.19
   3-(imidazol-4-yl)-2-oxopropyl phosphate(2-) + H2O <-> D-erythro-1-(imidazol-4-yl)glycerol 3-phosphate(2-)  (intracellular)
   Genes: Mic7113_2171

5. R04558 (MNXR31741_i), EC 2.4.2.-, 4.1.3.-
   H(+) + D-erythro-1-(imidazol-4-yl)glycerol 3-phosphate(2-) + 5-amino-1-(5-phospho-D-ribosyl)imidazole-4-carboxamide(2-) + L-glutamate <-> 5-[(5-phospho-1-deoxy-D-ribulos-1-ylimino)methylamino]-1-(5-phospho-D-ribosyl)imidazole-4-carboxamide + L-glutamine zwitterion  (intracellular)
   Genes: Mic7113_2956 or Mic7113_4735

6. N-(5'-Phospho-D-ribosylformimino)-5-amino-1- (5''-phospho-D-ribosyl)-4-imidazolecarboxamide ketol-isomerase (MNXR4439_i), EC 5.3.1.16
   1-(5-phospho-D-ribosyl)-5-[(5-phospho-D-ribosylamino)methylideneamino]imidazole-4-carboxamide(4-) <-> 5-[(5-phospho-1-deoxy-D-ribulos-1-ylimino)methylamino]-1-(5-phospho-D-ribosyl)imidazole-4-carboxamide  (intracellular)
   Genes: Mic7113_3289

7. 1-(5-phospho-D-ribosyl)-AMP 1,6-hydrolase (MNXR4424_i), EC 3.5.4.19
   1-(5-phospho-D-ribosyl)-5-[(5-phospho-D-ribosylamino)methylideneamino]imidazole-4-carboxamide(4-) <-> 1-(5-phosphoribosyl)-5'-AMP + H2O  (intracellular)
   Genes: Mic7113_4800

8. N-Formyl-L-aspartate amidohydrolase (MNXR6633_i), EC 3.5.1.15, 3.5.1.8
   H2O + N-formyl-L-aspartate(2-) <-> formate + L-aspartate(1-)  (intracellular)
   Genes: Mic7113_4843

9. L-histidinal:NAD+ oxidoreductase (MNXR59227_i), EC 1.1.1.23
   H2O + L-histidinal + NAD(+) <-> 2 H(+) + NADH(2-) + L-histidine zwitterion  (intracellular)
   Genes: Mic7113_5562

10. L-Histidinol:NAD+ oxidoreductase (MNXR58251_i), EC 1.1.1.23
   H(+) + NADH(2-) + L-histidinal <-> L-histidinol(1+) + NAD(+)  (intracellular)
   Genes: Mic7113_5562